Nicotinate and nicotinamide metabolism in Lactobacillus delbrueckii subsp. lactis DSM 20072
Subsystem of Lactobacillus delbrueckii subsp. lactis DSM 20072 (Tjmoutinho/Lactobacillus), a genome-scale metabolic model of Lactobacillus delbrueckii subsp. lactis DSM 20072. It holds 10 reactions and 8 genes.
The model file names no subsystems; reactions are grouped by the subsystem or pathway that their identifiers have in BiGG, VMH, KEGG or MetaCyc, so a group may be only a fragment of its pathway.

reaction | equation | compartment | EC | gene rule | PMID
rxn00938_c: Nicotinamide amidohydrolase | H2O + Nicotinamide -> NH3 + Niacin | cytosol | 3.5.1.19, 3.5.1.4 | 888027_._8_._peg_._607 | -
rxn01265_c: Nicotinate D-ribonucleotide:diphosphate phosphoribosyltransferase | PPi + Nicotinate ribonucleotide <-> PRPP + Niacin | cytosol | 2.4.2.11 | 888027_._8_._peg_._606 | -
rxn02402_c: Nicotinate-nucleotide:pyrophosphate phosphoribosyltransferase (carboxylating) | H+ + PRPP + Quinolinate -> CO2 + PPi + Nicotinate ribonucleotide | cytosol | 2.4.2.19 | 888027_._8_._peg_._575 | -
rxn02400_c: Nicotinate D-ribonucleotide phosphohydrolase | H2O + Nicotinate ribonucleotide -> Phosphate + Nicotinate D-ribonucleoside | cytosol | 3.1.3.5 | 888027_._8_._peg_._1611 | -
rxn02155_c: ATP:nicotinamide-nucleotide adenylyltransferase | ATP + Nicotinate ribonucleotide <-> PPi + Deamido-NAD | cytosol | 2.7.7.1, 2.7.7.18 | 888027_._8_._peg_._1734 or 888027_._8_._peg_._1734 | -
rxn00138_c: deamido-NAD+:ammonia ligase (AMP-forming) | ATP + NH3 + Deamido-NAD -> NAD + PPi + AMP + 2 H+ | cytosol | 6.3.1.5, 6.3.5.1 | 888027_._8_._peg_._735 | -
rxn00077_c: ATP:NAD+ 2'-phosphotransferase | ATP + NAD <-> NADP + ADP + H+ | cytosol | 2.7.1.23 | 888027_._8_._peg_._872 | -
rxn01670_c: Nicotinamide ribonucleotide phosphohydrolase | H2O + Nicotinamide ribonucleotide -> Phosphate + N-Ribosylnicotinamide | cytosol | 3.1.3.5 | 888027_._8_._peg_._1611 | -
rxn01671_c: ATP:N-ribosylnicotinamide 5'-phosphotransferase | ATP + N-Ribosylnicotinamide <-> ADP + H+ + Nicotinamide ribonucleotide | cytosol | 2.7.1.22 | 888027_._8_._peg_._1554 | -
rxn00105_c: ATP:nicotinamide-nucleotide adenylyltransferase | ATP + Nicotinamide ribonucleotide <-> NAD + PPi | cytosol | 2.7.7.1, 2.7.7.18 | 888027_._8_._peg_._1734 | -

Genes: 888027_._8_._peg_._1611, 888027_._8_._peg_._575, 888027_._8_._peg_._607, 888027_._8_._peg_._1734, 888027_._8_._peg_._606, 888027_._8_._peg_._1554, 888027_._8_._peg_._872, 888027_._8_._peg_._735